GCA_042849935.1 (dienerlab/2026_strain_course): PWY-8148
Organism: an organism or community that the file does not name
6 reactions and 1 gene.

1. ATP:NAD+ 2'-phosphotransferase, EC 2.7.1.23
   ATP + NAD => H+ + ADP + NADP  (cytosol)
   Genes: BAABZL010000001_1_1742

2. NAD kinase (GTP), EC 2.7.1.23
   NAD + GTP => H+ + NADP + GDP  (cytosol)
   Genes: BAABZL010000001_1_1742

3. NAD kinase (dATP), EC 2.7.1.23
   NAD + dATP => H+ + NADP + dADP  (cytosol)
   Genes: BAABZL010000001_1_1742

4. NAD kinase (dGTP), EC 2.7.1.23
   NAD + dGTP => H+ + NADP + dGDP  (cytosol)
   Genes: BAABZL010000001_1_1742

5. NAD kinase (dCTP), EC 2.7.1.23
   NAD + dCTP => H+ + NADP + dCDP  (cytosol)
   Genes: BAABZL010000001_1_1742

6. NAD kinase (dTTP), EC 2.7.1.23
   NAD + TTP => H+ + NADP + dTDP  (cytosol)
   Genes: BAABZL010000001_1_1742